Btheta_base (Unsaif/metabolic_modelling_advancements): Glutamate metabolism
Organism: an organism or community that the file does not name
7 reactions and 10 genes.
The model file names no subsystems; reactions are grouped by the subsystem or pathway that their identifiers have in BiGG, VMH, KEGG or MetaCyc, so a group may be only a fragment of its pathway.

1. Glutaminase, EC 6.3.5.5
   L-Glutamine + H2O => L-Glutamate + Ammonium  (periplasm)
   Genes: NP_809439.1 or NP_811669.1

2. Glutamine synthetase, EC 6.3.1.2
   ATP + L-Glutamate + Ammonium => ADP + L-Glutamine + H+ + Phosphate  (cytosol)
   Genes: NP_809698.1 or NP_813250.1

3. Glutaminase, EC 6.3.5.5
   L-Glutamine + H2O => L-Glutamate + Ammonium  (cytosol)
   Genes: NP_809680.1 or NP_811484.1 or NP_811669.1

4. Glutamate Decarboxylase, EC 4.1.1.15
   L-Glutamate + H+ => 4-Aminobutanoate + CO2  (cytosol)
   Genes: NP_811483.1

5. Glutamate dehydrogenase  NAD, EC 1.4.1.4
   L-Glutamate + H2O + NAD+ => 2-Oxoglutarate + H+ + NADH + Ammonium  (cytosol)
   Genes: NP_810883.1

6. Glutamate dehydrogenase (NADP), EC 1.4.1.4
   L-Glutamate + H2O + NADP+ <=> 2-Oxoglutarate + H+ + NADPH + Ammonium  (cytosol)
   Genes: NP_810883.1

7. Glutamate synthase (NADPH), EC 1.4.1.13
   2-Oxoglutarate + L-Glutamine + H+ + NADPH => 2 L-Glutamate + NADP+  (cytosol)
   Genes: NP_809465.1 and NP_809466.1